Pantothenate and CoA biosynthesis - Bacteroides fragilis BOB25
KEGG pathway bfb00770
Organism: Bacteroides fragilis BOB25 (Prokaryotes > Bacteria > Bacteroidota > Bacteroides)
Projected from a reference pathway through KEGG orthologs, so not all of it need apply to this organism.
Class: Metabolism > Metabolism of cofactors and vitamins

Pantothenate biosynthesis, valine/L-aspartate => pantothenate (module M00119, complete in this genome):
1. L-Valine <=> 3-Methyl-2-oxobutanoic acid. L-Valine + 2-Oxoglutarate <=> 3-Methyl-2-oxobutanoic acid + L-Glutamate (R01214, EC 2.6.1.42). Catalysed by branched-chain amino acid aminotransferase: VU15_17980.
2. 3-Methyl-2-oxobutanoic acid => 2-Dehydropantoate. 5,10-Methylenetetrahydrofolate + 3-Methyl-2-oxobutanoic acid + H2O <=> Tetrahydrofolate + 2-Dehydropantoate (R01226, EC 2.1.2.11). Catalysed by 3-methyl-2-oxobutanoate hydroxymethyltransferase: VU15_09380.
3. 2-Dehydropantoate <=> (R)-Pantoate. (R)-Pantoate + NADP+ <=> 2-Dehydropantoate + NADPH + H+ (R02472, EC 1.1.1.169). Catalysed by 2-dehydropantoate 2-reductase: VU15_21260.
4. New starting compound: L-Aspartate => beta-Alanine. L-Aspartate <=> beta-Alanine + CO2 (R00489, EC 4.1.1.11). Catalysed by aspartate 1-decarboxylase: VU15_04310.
5. (R)-Pantoate + beta-Alanine => Pantothenate. ATP + (R)-Pantoate + beta-Alanine <=> AMP + Diphosphate + Pantothenate (R02473, EC 6.3.2.1). Catalysed by pantoate--beta-alanine ligase: VU15_04305.

Coenzyme A biosynthesis, pantothenate => CoA (module M00120, complete in this genome):
1. Pantothenate => D-4'-Phosphopantothenate. ATP + Pantothenate <=> ADP + D-4'-Phosphopantothenate (R03018, EC 2.7.1.33). Catalysed by type III pantothenate kinase: VU15_04605.
2. D-4'-Phosphopantothenate => (R)-4'-Phosphopantothenoyl-L-cysteine. CTP + D-4'-Phosphopantothenate + L-Cysteine <=> CMP + Diphosphate + (R)-4'-Phosphopantothenoyl-L-cysteine (R04231, EC 6.3.2.5). Catalysed by phosphopantothenoylcysteine decarboxylase / phosphopantothenate---cysteine ligase: VU15_12810.
3. (R)-4'-Phosphopantothenoyl-L-cysteine => Pantetheine 4'-phosphate. (R)-4'-Phosphopantothenoyl-L-cysteine <=> Pantetheine 4'-phosphate + CO2 (R03269, EC 4.1.1.36). Catalysed by phosphopantothenoylcysteine decarboxylase / phosphopantothenate---cysteine ligase: VU15_12810.
4. Pantetheine 4'-phosphate <=> Dephospho-CoA. ATP + Pantetheine 4'-phosphate <=> Diphosphate + Dephospho-CoA (R03035, EC 2.7.7.3). Catalysed by pantetheine-phosphate adenylyltransferase: VU15_21105.
5. Dephospho-CoA => CoA. ATP + Dephospho-CoA <=> ADP + CoA (R00130, EC 2.7.1.24). Catalysed by dephospho-CoA kinase: VU15_05250.

Further reactions:
* Pyruvate => (S)-2-Acetolactate. (S)-2-Acetolactate + CO2 <=> 2 Pyruvate (R00226, EC 2.2.1.6). Catalysed by acetolactate synthase I/II/III large subunit: VU15_16855; acetolactate synthase I/III small subunit: VU15_16850.
* (S)-2-Acetolactate => (R)-2,3-Dihydroxy-3-methylbutanoate. (R)-2,3-Dihydroxy-3-methylbutanoate + NADP+ <=> (S)-2-Acetolactate + NADPH + H+ (R04439, EC 1.1.1.86). Catalysed by ketol-acid reductoisomerase: VU15_16835.
* (R)-2,3-Dihydroxy-3-methylbutanoate => 3-Methyl-2-oxobutanoic acid. (R)-2,3-Dihydroxy-3-methylbutanoate <=> 3-Methyl-2-oxobutanoic acid + H2O (R04441, EC 4.2.1.9). Catalysed by dihydroxy-acid dehydratase: VU15_16860.
* Pantetheine => Pantetheine 4'-phosphate. ATP + Pantetheine <=> ADP + Pantetheine 4'-phosphate (R02971, EC 2.7.1.33). Catalysed by type III pantothenate kinase: VU15_04605.
* N-((R)-Pantothenoyl)-L-cysteine => (R)-4'-Phosphopantothenoyl-L-cysteine. ATP + N-((R)-Pantothenoyl)-L-cysteine <=> ADP + (R)-4'-Phosphopantothenoyl-L-cysteine (R04391, EC 2.7.1.33). Catalysed by type III pantothenate kinase: VU15_04605.

Modules complete in this genome:
* Valine/isoleucine biosynthesis, pyruvate => valine / 2-oxobutanoate => isoleucine (M00019)
* Pantothenate biosynthesis, valine/L-aspartate => pantothenate (M00119)
* Coenzyme A biosynthesis, pantothenate => CoA (M00120)
